One subsystem of output_orthofinder_from_CFT073 (PaulineGHG/aucomana), a genome-scale metabolic model of an organism or community that the file does not name: 3 reactions and 3 genes.

1. Ribulose-phosphate 3-epimerase
   D-ribulose 5-phosphate ⇌ D-xylulose 5-phosphate  (cytosol)
   Genes: SF3404

2. Transketolase 1
   D-sedoheptulose 7-phosphate + D-glyceraldehyde 3-phosphate ⇌ D-ribose 5-phosphate + D-xylulose 5-phosphate  (cytosol)
   Genes: (SF2507) or (SF2925) or (SF2507)

3. Transketolase 1
   D-erythrose 4-phosphate + D-xylulose 5-phosphate ⇌ β-D-fructofuranose 6-phosphate + D-glyceraldehyde 3-phosphate  (cytosol)
   Genes: (SF2507) or (SF2925) or (SF2507)

Genes: SF2507, SF2925, SF3404

Subsystem: pentose phosphate pathway (partial)